Pathway: Butanoate metabolism - Serratia plymuthica 4Rx13
KEGG pathway srl00650
Organism: Serratia plymuthica 4Rx13 (Prokaryotes > Bacteria > Enterobacteria > Serratia)
Genes are placed on KEGG's reference pathway by orthology. The organism may not use every step.
Class: Metabolism > Carbohydrate metabolism

[Reactions]
  Succinate <=> Fumarate. Quinone + Succinate <=> Hydroquinone + Fumarate (R02164, EC 1.3.5.1). Catalysed by succinate dehydrogenase flavoprotein subunit: sdhA (SOD_c11350); succinate dehydrogenase iron-sulfur subunit: sdhB (SOD_c11360); succinate dehydrogenase cytochrome b subunit: sdhC (SOD_c11330); succinate dehydrogenase membrane anchor subunit: sdhD (SOD_c11340); succinate dehydrogenase flavoprotein subunit: frdA (SOD_c02890); succinate dehydrogenase iron-sulfur subunit: frdB (SOD_c02880); succinate dehydrogenase subunit C: frdC (SOD_c02870).
  Butanal => Butanoyl-CoA. Butanal + CoA + NAD+ <=> Butanoyl-CoA + NADH + H+ (R01172, EC 1.2.1.10). Catalysed by acetaldehyde dehydrogenase / alcohol dehydrogenase: adhE (SOD_c25450).
  Crotonoyl-CoA => Butanoyl-CoA. Butanoyl-CoA + NAD+ <=> Crotonoyl-CoA + NADH + H+ (R01171, EC 1.3.1.44). Catalysed by enoyl-[acyl-carrier protein] reductase / trans-2-enoyl-CoA reductase (NAD+): SOD_c17890.
  Crotonoyl-CoA <=> (S)-3-Hydroxybutanoyl-CoA. (S)-3-Hydroxybutanoyl-CoA <=> Crotonoyl-CoA + H2O (R03026, EC 4.2.1.17). Catalysed by enoyl-CoA hydratase: paaF (SOD_c28800); 3-hydroxyacyl-CoA dehydrogenase / enoyl-CoA hydratase / 3-hydroxybutyryl-CoA epimerase: fadJ (SOD_c32920); 3-hydroxyacyl-CoA dehydrogenase / enoyl-CoA hydratase / 3-hydroxybutyryl-CoA epimerase / enoyl-CoA isomerase: fadB (SOD_c02120).
  (S)-3-Hydroxybutanoyl-CoA <=> Acetoacetyl-CoA. (S)-3-Hydroxybutanoyl-CoA + NAD+ <=> Acetoacetyl-CoA + NADH + H+ (R01975, EC 1.1.1.35). Catalysed by 3-hydroxyacyl-CoA dehydrogenase / enoyl-CoA hydratase / 3-hydroxybutyryl-CoA epimerase: fadJ; 3-hydroxyacyl-CoA dehydrogenase / enoyl-CoA hydratase / 3-hydroxybutyryl-CoA epimerase / enoyl-CoA isomerase: fadB.
  (S)-3-Hydroxybutanoyl-CoA <=> Acetoacetyl-CoA. (S)-3-Hydroxybutanoyl-CoA + NADP+ <=> Acetoacetyl-CoA + NADPH + H+ (R01976, EC 1.1.1.157). Catalysed by 3-hydroxybutyryl-CoA dehydrogenase: paaH1 (SOD_c16580), paaH (SOD_c28820).
  (S)-3-Hydroxybutanoyl-CoA <=> (R)-3-Hydroxybutanoyl-CoA (R03276, EC 5.1.2.3). Catalysed by 3-hydroxyacyl-CoA dehydrogenase / enoyl-CoA hydratase / 3-hydroxybutyryl-CoA epimerase: fadJ; 3-hydroxyacyl-CoA dehydrogenase / enoyl-CoA hydratase / 3-hydroxybutyryl-CoA epimerase / enoyl-CoA isomerase: fadB.
  Maleic acid <=> Fumarate (R01087, EC 5.2.1.1). Catalysed by maleate isomerase: maiA (SOD_c21390).
